AGORA2 Salmonella enterica subsp enterica serovar Agona str 39 O 03, a genome-scale metabolic model of Salmonella enterica subsp enterica serovar Agona str 39 O 03: subsystems with one or two reactions

- (Hydroxymethylphenyl)succinyl-CoA + NAD+ ⇌ Benzoylsuccinyl-CoA + H+ + NADH in the cytosol. (3S)-3-Hydroxyacyl-CoA:NAD+ oxidoreductase, encoded by SA39_RS13920 or SA39_RS18885.
- 4-Methylmuconolactone ⇌ 3-Methylmuconolactone in the cytosol. 4-Carboxymethyl-4-methylbut-2-en-1,4-olide methylmutase, encoded by WP_000098736.1.
Subsystem: Toluene degradation

- 3-hydroxypropanoyl-CoA(4-) ⇌ H2O + acryloyl-CoA(4-) in the cytosol. 3-Hydroxypropionyl-CoA hydro-lyase, encoded by SA39_RS18885 or SA39_RS13920.
Subsystem: Carbon fixation pathways in prokaryotes

- 8-[(1R,2R)-3-Oxo-2-{(Z)-pent-2-enyl}cyclopentyl]octanoate + NADP+ ⇌ 9(S),13(S)-12-Oxo-PDA + H+ + NADPH in the cytosol. 8-[(1R,2R)-3-oxo-2-{(Z)-pent-2-enyl}cyclopentyl]octanoate:NADP+ 4-oxidoreductase, encoded by WP_000814346.1.
Subsystem: alpha-Linolenic acid metabolism

- 2-Aminobut-2-enoate + H2O ⇌ 2-Oxobutanoate + Ammonium in the cytosol. 2-Aminobut-2-enoate aminohydrolase (spontaneous), encoded by SA39_RS05905.
Subsystem: Glycine, serine and threonine metabolism

- (2-Aminoethyl)phosphonate + Pyruvate → L-alanine + Phosphonoacetaldehyde in the cytosol. 2 aminoethylphosphonate pyruvate transaminase (EC 2.6.1.37), encoded by SA39_RS00580.
Subsystem: Phosphonate and phosphinate metabolism

- Biuret + H2O ⇌ Allophanate + Ammonium in the cytosol. biuret amidohydrolase, encoded by WP_000114987.1 or SA39_RS23550.
- Biuret + H2O + H+ ⇌ CO2 + Ammonium + Urea in the cytosol. Biuret amidohydrolase, encoded by WP_000114987.1 or SA39_RS23550.
Subsystem: Atrazine degradation

- Benzamide [extracellular space] ⇌ Benzamide [periplasm]. Benzamide diffusion extracellular to periplasm, no gene assigned.
Subsystem: Transport, extracellular

- cis-1,2-dihydroxycyclohexa-3,5-diene-1-carboxylate + NAD+ → Catechol + CO2 + H+ + NADH in the cytosol. 1,2-dihydrodihydroxybenzoate dehydrogenase (EC 1.3.1.25), encoded by WP_042844546.1.
- 4-Carboxy-2-hydroxymuconate semialdehyde + H2O ⇌ 4-Carboxy-2-oxo-4-pentenoate + Formate + H+ in the cytosol. 4-Carboxy-2-hydroxymuconate semialdehyde Hydrolase, encoded by WP_001098923.1 or SA39_RS10430.
Subsystem: Benzoate degradation

- (3S)-Citryl-CoA ⇌ Acetyl-CoA + H+ + Oxaloacetate in the cytosol. (3S)-citryl-CoA oxaloacetate-lyase (acetyl-CoA-forming), encoded by SA39_RS06930 or WP_000478653.1.
Subsystem: C5-branched dibasic acid metabolism

- 2 Ferrocytochrome C + Hydrogen peroxide + 2 H+ → 2 Ferricytochrome c + 2 H2O in the cytosol. Cytochrome c peroxidase (EC 1.11.1.5), encoded by WP_042846224.1.
- H2O + Diphosphate → H+ + 2 phosphate in the cytosol. Inorganic Diphosphatase (EC 3.6.1.1), encoded by (SA39_RS11255 or WP_000055079.1) or WP_001231950.1.
Subsystem: Oxidative phosphorylation

- H2O + Isochorismate → 2,3-Dihydro-2,3-dihydroxybenzoate + Pyruvate in the cytosol. isochorismatase (EC 3.3.2.1), encoded by SA39_RS01435 or WP_001007164.1.
- 2,3-Dihydro-2,3-dihydroxybenzoate + NAD+ ⇌ 2,3-Dihydroxybenzoate + H+ + NADH in the cytosol. 2,3-dihydro-2,3-dihydroxybenzoate dehydrogenase (EC 1.3.1.28), encoded by SA39_RS01440.
Subsystem: Biosynthesis of siderophore group nonribosomal peptides

- 2,6-Dihydroxypseudooxynicotine + H2O ⇌ 2,6-Dihydroxypyridine + 4-Methylaminobutyrate + H+ in the cytosol. 2,6-dihydroxypseudooxynicotine hydrolase, encoded by WP_001098923.1 or SA39_RS10430.
- 2,3-Dimethylmalate ⇌ Propionate + Pyruvate in the cytosol. 2,3-Dimethylmalate pyruvate-lyase, encoded by WP_000640013.1.
Subsystem: Nicotine degradation

- L-Glutamyl-tRNA(Glu) + H+ + NADPH → L-Glutamate 1-semialdehyde + NADP+ + tRNA (Glu) in the cytosol. glutamyl-tRNA reductase (EC 1.2.1.70), encoded by WP_042845462.1 or SA39_RS11865 or WP_042845464.1 or SA39_RS11860.
- ATP + L-glutamate + tRNA (Glu) → AMP + L-Glutamyl-tRNA(Glu) + Diphosphate in the cytosol. Glutamyl-tRNA synthetase (EC 6.1.1.17), encoded by SA39_RS19040.
Subsystem: tRNA Charging

- Mercury + NADP+ ⇌ H+ + Hg2+ + NADPH in the cytosol. Hg:NADP+ oxidoreductase, encoded by SA39_RS10300.
Subsystem: Inorganic ion metabolism

- 2-Hydroxy-6-oxo-7-methylocta-2,4-dienoate + H2O ⇌ H+ + Isobutyrate, 2-Methylpropanoate + 2-Oxopent-4-enoate in the cytosol. 2-Hydroxy-6-oxo-7-methylocta-2,4-dienoate acylhydrolase, encoded by SA39_RS10430 or WP_001098923.1.
- Acetate + H+ + 2-Oxopent-4-enoate ⇌ 2-Hydroxy-6-oxo-hept-2,4-dienoate + H2O in the cytosol. 2-hydroxymuconic semi-aldehyde (m-xylene), encoded by SA39_RS10430 or WP_001098923.1.
Subsystem: Xylene degradation

- 5(S)-HPETE(1-) + 2 Reduced glutathione → 5(S)-HETE + Oxidized glutathione + H2O in the cytosol. Glutathione Peroxidase (EC 1.11.1.9), encoded by SA39_RS03820 or WP_001181566.1.
Subsystem: Arachidonic acid metabolism

- Protein serine ⇌ [Protein]-D-serine in the cytosol. [Protein]-L-serine epimerase, encoded by SA39_RS12400 or WP_000201803.1.
- ATP + Protein histidine → ADP + H+ + Protein N-pros-phosphohistidine in the cytosol. ATP:protein-L-histidine N(pi)-phosphotransferase, encoded by SA39_RS04550 or WP_000095689.1 or SA39_RS18600.
Subsystem: Histone phosphorylation

- cis-2-Methyl-5-isopropylhexa-2,5-dienal + H2O + NAD+ ⇌ cis-2-Methyl-5-isopropylhexa-2,5-dienoic acid + 2 H+ + NADH in the cytosol. cis-2-Methyl-5-isopropylhexa-2,5-dienal dehydrogenase, encoded by WP_001289141.1 or WP_000799940.1 or SA39_RS22315.
- H2O + NAD+ + trans-2-Methyl-5-isopropylhexa-2,5-dienal ⇌ 2 H+ + NADH + trans-2-Methyl-5-isopropylhexa-2,5-dienoic acid in the cytosol. trans-2-Methyl-5-isopropylhexa-2,5-dienal dehydrogenase, encoded by SA39_RS22315 or WP_000799940.1 or WP_001289141.1.
Subsystem: Limonene and pinene degradation

- GT1b + H2O → N-acetylneuraminate + GD1b in the cytosol. Sialidase, Cytosol (Neu2), encoded by WP_024140747.1.
Subsystem: O-glycan degradation

- 2-Methylnaphthalene + Fumarate → Naphthyl-2-methyl-succinic acid in the cytosol. Spore photoproduct lyase (EC 4.1.99.-), encoded by WP_001076978.1.
- Naphthyl-2-methyl-succinic acid + Succinyl-CoA ⇌ Naphthyl-2-methyl-succinyl-CoA + Succinate in the cytosol. Acetyl-CoA:acetoacetyl-CoA transferase, alpha subunit (EC 2.8.3.8) (EC 2.8.3.-), encoded by SA39_RS03910 and SA39_RS03910.
Subsystem: Naphthalene degradation

- Ornithine ⇌ D-ornithinium(1+) in the cytosol. Ornithine racemase, encoded by SA39_RS13920 or SA39_RS18885.
Subsystem: D-Arginine and D-ornithine metabolism

- ATP + CoA + H+ + oxalate(2-) ⇌ AMP + oxalyl-CoA + Diphosphate in the cytosol. Oxalate:CoA ligase (AMP-forming) (EC 6.2.1.8), encoded by SA39_RS10395 or WP_000153653.1.
Subsystem: Oxalate metabolism

- (Z)-Phenylacetaldehyde oxime ⇌ Benzyl cyanide + H2O in the cytosol. (Z)-phenylacetaldehyde-oxime hydro-lyase, encoded by SA39_RS12030 or SA39_RS05110 or WP_000197892.1.
Subsystem: Cyanoamino acid metabolism

- H2O + Phosphonoacetaldehyde → Acetaldehyde + phosphate in the cytosol. phosphonoacetaldehyde hydrolase (EC 3.11.1.1), encoded by WP_001079739.1 or SA39_RS00585.
Subsystem: Aminophosphonate metabolism

- H2O + pantetheine → cysteaminium + (R)-Pantothenate in the cytosol. (R)-Pantetheine Amidohydrolase (EC 3.5.1.92), encoded by SA39_RS06295 or WP_000368450.1.
- N-[(R)-pantothenoyl]-L-cysteinate + ATP ⇌ N-((R)-4-Phosphopantothenoyl)-L-cysteine + ADP + H+ in the cytosol. ATP:Pantothenate 4-Phosphotransferase (EC 2.7.1.33), encoded by SA39_RS04830.
Subsystem: CoA catabolism

- ATP + Lipoate ⇌ lipoyl-AMP(1-) + Diphosphate in the cytosol. RE1944 (EC 2.3.1.65), encoded by SA39_RS20940 or SA39_RS20935.
Subsystem: Lipoate metabolism

- H2O + 1-phosphatidyl-1D-myo-inositol 3-phosphate(3-) ⇌ 1-phosphatidyl-1D-myo-inositol(1-) + phosphate in the cytosol. RE3270C, encoded by WP_000106854.1.
Subsystem: Phosphatidylinositol phosphate metabolism

- H2O + Sedoheptulose 1,7-bisphosphate → phosphate + Sedoheptulose 7-phosphate in the cytosol. Sedoheptulose 1,7-bisphosphate 1-phosphohydrolase, encoded by SA39_RS10185.
Subsystem: Carbon fixation in photosynthetic organisms

- S-Adenosyl-L-methionine + Phospholipid olefinic fatty acid ⇌ S-Adenosyl-L-homocysteine + H+ + Phospholipid methylene fatty acid in the cytosol. S-Adenosyl-L-methionine:unsaturated-phospholipid methyltransferase, encoded by SA39_RS13855.
Subsystem: Isoquinoline alkaloid biosynthesis

- NAD+ + 5beta-cholestane-3alpha,7alpha,26-triol ⇌ H+ + NADH + 3alpha,7alpha-dihydroxy-5beta-cholestan-26-al in the cytosol. Alcohol Dehydrogenase Bile Acid Biosynthesis, encoded by SA39_RS02245 or WP_000152567.1 or SA39_RS11650 or WP_000864936.1 or SA39_RS19655.
Subsystem: Bile acid synthesis